One carbon pool by folate - Pseudomonas solani PSBB082
KEGG pathway psob00670
Organism: Pseudomonas solani PSBB082 (Prokaryotes > Bacteria > other Gammaproteobacteria > Pseudomonas)
Projected from a reference pathway through KEGG orthologs, so not all of it need apply to this organism.
Only part of this genome's gene assignments is listed here.
Class: Metabolism > Metabolism of cofactors and vitamins

Methionine degradation (module M00035, partly present):
1. L-Methionine => S-Adenosyl-L-methionine. Orthophosphate + Diphosphate + S-Adenosyl-L-methionine <=> ATP + L-Methionine + H2O (R00177, EC 2.5.1.6). Catalysed by S-adenosylmethionine synthetase: metK (ACSC9U_27860).
2. S-Adenosyl-L-methionine => S-Adenosyl-L-homocysteine. Reaction R04858.
3. S-Adenosyl-L-homocysteine => L-Homocysteine. S-Adenosyl-L-homocysteine + H2O <=> Adenosine + L-Homocysteine (R00192, EC 3.13.2.1). Catalysed by adenosylhomocysteinase: ahcY (ACSC9U_27815).
4. L-Serine + L-Homocysteine => L-Cystathionine. Reaction R01290.

Further reactions:
* 5,10-Methylenetetrahydrofolate <=> 5,10-Methenyltetrahydrofolate. 5,10-Methylenetetrahydrofolate + NADP+ <=> 5,10-Methenyltetrahydrofolate + NADPH (R01220, EC 1.5.1.5). Catalysed by methylenetetrahydrofolate dehydrogenase (NADP+) / methenyltetrahydrofolate cyclohydrolase: folD (ACSC9U_04940).
* 5,10-Methenyltetrahydrofolate <=> 10-Formyltetrahydrofolate. 5,10-Methenyltetrahydrofolate + H2O <=> 10-Formyltetrahydrofolate + H+ (R01655, EC 3.5.4.9). Catalysed by methylenetetrahydrofolate dehydrogenase (NADP+) / methenyltetrahydrofolate cyclohydrolase: folD.
* Choline => Betaine aldehyde. Choline + Acceptor <=> Betaine aldehyde + Reduced acceptor (R01025, EC 1.1.99.1). Catalysed by choline dehydrogenase: betA (ACSC9U_27990).
* Tetrahydrofolate <=> 5,10-Methylenetetrahydrofolate. [Protein]-S8-aminomethyldihydrolipoyllysine + Tetrahydrofolate <=> Dihydrolipoylprotein + 5,10-Methylenetetrahydrofolate + Ammonia (R04125, EC 2.1.2.10). Catalysed by glycine cleavage system T protein (aminomethyltransferase): gcvT (ACSC9U_10160), gcvT (ACSC9U_26985).
* 5,10-Methenyltetrahydrofolate => Folinic acid. Folinic acid <=> 5,10-Methenyltetrahydrofolate + H2O (R02300, EC 2.1.2.10). Catalysed by glycine cleavage system T protein (aminomethyltransferase): gcvT.
* 10-Formyltetrahydrofolate => Tetrahydrofolate. 10-Formyltetrahydrofolate + H2O <=> Formate + Tetrahydrofolate (R00944, EC 3.5.1.10). Catalysed by formyltetrahydrofolate deformylase: purU (ACSC9U_19140), purU (ACSC9U_28195).
* 10-Formyltetrahydrofolate <=> Tetrahydrofolate. 10-Formyltetrahydrofolate + 1-(5'-Phosphoribosyl)-5-amino-4-imidazolecarboxamide <=> Tetrahydrofolate + 1-(5'-Phosphoribosyl)-5-formamido-4-imidazolecarboxamide (R04560, EC 2.1.2.3). Catalysed by phosphoribosylaminoimidazolecarboxamide formyltransferase / IMP cyclohydrolase: purH (ACSC9U_22020).

Other genes on the map:
* lpdA (ACSC9U_06135): dihydrolipoyl dehydrogenase [K00382; EC 1.8.1.4]
* lpdA (ACSC9U_09890): dihydrolipoyl dehydrogenase [K00382; EC 1.8.1.4]
